A KEGG organism pathway
Organism: Wolbachia endosymbiont of Drosophila simulans wHa (Prokaryotes > Bacteria > Alphaproteobacteria > Wolbachia)
Projected from a reference pathway through KEGG orthologs, so not all of it need apply to this organism.

## Reactions
Nicotinate D-ribonucleotide => Nicotinate D-ribonucleoside. Nicotinate D-ribonucleotide + H2O <=> Nicotinate D-ribonucleoside + Orthophosphate (R03346, EC 3.1.3.5). Catalysed by 5'/3'-nucleotidase: surE (wHa_09000).
NAD+ => NADP+. ATP + NAD+ <=> ADP + NADP+ (R00104, EC 2.7.1.23). Catalysed by NAD+ kinase: ppnK (wHa_07520).
Nicotinamide D-ribonucleotide => Nicotinamide-beta-riboside. Nicotinamide D-ribonucleotide + H2O <=> Nicotinamide-beta-riboside + Orthophosphate (R02323, EC 3.1.3.5). Catalysed by 5'/3'-nucleotidase: surE.

This pathway is Nicotinate and nicotinamide metabolism - Wolbachia endosymbiont of Drosophila simulans wHa.
KEGG pathway wen00760
Class: Metabolism > Metabolism of cofactors and vitamins
